AGORA2 Escherichia coli P0299438 11: Exchange/demand reaction
Organism: Escherichia coli P0299438 11
576 reactions and 102 genes.

reaction | equation | compartment | EC | gene rule | PMID
DM_atp_c_: Demand for ATP, Cytosolic | ATP + H2O -> ADP + H+ + phosphate | cytosol | - | - | -
dreplication: DNA replication | -> DNA replication | cytosol | - | ECP029943811_RS12425 and ECP029943811_RS22035 and ECP029943811_RS17210 and ECP029943811_RS17440 and unknown genes and ECP029943811_RS00915 and ECP029943811_RS20590 and unknown gene and (ECP029943811_RS25650 or ECP029943811_RS22755) and unknown genes and ECP029943811_RS03250 and ECP029943811_RS13485 and ECP029943811_RS17250 and ECP029943811_RS20595 and ECP029943811_RS07220 and ECP029943811_RS02470 and ECP029943811_RS06090 and ECP029943811_RS20580 and ECP029943811_RS21165 | -
pbiosynthesis: Protein biosynthesis | -> Protein biosynthesis | cytosol | - | unknown gene and ECP029943811_RS02750 and ECP029943811_RS09330 and unknown gene and ECP029943811_RS25895 and ECP029943811_RS09340 and ECP029943811_RS10295 and ECP029943811_RS25820 and ECP029943811_RS18055 and ECP029943811_RS18730 and ECP029943811_RS10430 and ECP029943811_RS06040 and (ECP029943811_RS23130 or ECP029943811_RS15915) and (ECP029943811_RS01570 or ECP029943811_RS22040) and ECP029943811_RS25805 and ECP029943811_RS25845 and ECP029943811_RS09785 and ECP029943811_RS18515 and ECP029943811_RS09315 and ECP029943811_RS25885 and ECP029943811_RS00935 and ECP029943811_RS11755 and unknown gene and ECP029943811_RS09310 and ECP029943811_RS05235 and ECP029943811_RS25830 and ECP029943811_RS22355 and ECP029943811_RS20130 and unknown gene and ECP029943811_RS25825 and ECP029943811_RS25810 and ECP029943811_RS25940 and ECP029943811_RS09775 and ECP029943811_RS18255 and ECP029943811_RS25855 and ECP029943811_RS00100 and ECP029943811_RS19685 and ECP029943811_RS25865 and ECP029943811_RS25775 and ECP029943811_RS22350 and ECP029943811_RS00085 and ECP029943811_RS18060 and ECP029943811_RS25835 and unknown gene and ECP029943811_RS03260 and ECP029943811_RS25800 and ECP029943811_RS13990 and ECP029943811_RS00840 and ECP029943811_RS25770 and ECP029943811_RS09770 and ECP029943811_RS19690 and ECP029943811_RS23745 and ECP029943811_RS25795 and ECP029943811_RS25790 and ECP029943811_RS08915 and ECP029943811_RS25780 and ECP029943811_RS13440 and ECP029943811_RS25815 and ECP029943811_RS20600 and ECP029943811_RS25905 and ECP029943811_RS20135 and ECP029943811_RS25890 and ECP029943811_RS22345 and ECP029943811_RS18250 and ECP029943811_RS09325 and ECP029943811_RS05045 and ECP029943811_RS25850 and ECP029943811_RS25840 and (ECP029943811_RS01565 or ECP029943811_RS25880) and ECP029943811_RS25870 and ECP029943811_RS14465 and ECP029943811_RS25785 and ECP029943811_RS14480 and ECP029943811_RS17955 and ECP029943811_RS17435 and ECP029943811_RS25860 and ECP029943811_RS18510 | -
rtranscription: RNA transcription | -> RNA transcription | cytosol | - | ECP029943811_RS17975 and unknown gene and ECP029943811_RS12870 and ECP029943811_RS14470 and ECP029943811_RS20605 and unknown gene and ECP029943811_RS17445 and ECP029943811_RS25900 and ECP029943811_RS17390 and ECP029943811_RS22365 and ECP029943811_RS22360 and unknown gene and ECP029943811_RS14270 | -
Boundary reactions, cytosol, leaves the system: 4-Hydroxy-benzyl alcohol; 5-deoxyribose; 5-Methylthio-D-ribose; S-Adenosyl-4-methylthio-2-oxobutanoate; glycolaldehyde; Hydroquinone; Sodium; Biotin; 5-Deoxyadenosine; glycine betaine; KDO(2)-lipid IV(A) with laurate; [ThiS protein].
Boundary reactions, cytosol, both ways: 4,5-dihydroxy-2,3-pentanedione; Produced biomass; Peptidoglycan polymer (n-1 subunits); 5,6-Dimethylbenzimidazole; Sulfur; Thiocarboxy-[ThiS protein].
Boundary reactions, extracellular space, both ways: 1,5-Diaminopentane; 1-hydroxy S-ibuprofen; 1-hydroxy S-ibuprofen-glucuronide; 1-OH-midazolam-glucuronide; 1-OH-midazolam; 2-Dehydro-3-deoxy-D-gluconate; 2-Demethylmenaquinone 8; 2-hydroxy-atorvastatin-acid / ortho-hydroxy-atorvastatin acid; 2-hydroxy-atorvastatin-acyl-glucuronide; 2-hydroxy-atorvastatin-lactone / ortho-hydroxy-atorvastatin lactone; 2-hydroxy-atorvastatin-lactone-glucuronide; 2-hydroxy-S-ibuprofen; 2-hydroxy S-ibuprofen-glucuronide; 2-Oxobutanoate; 2-Hydroxycarbamazepine; 2-Hydroxy Carbamazepine Glucuronide; 2-Hydroxymetronidazole; 2-Hydroxymetronidazole Glucuronide; (3,4-dihydroxyphenyl)acetate; L-dopa; 3-hydroxy S-ibuprofen; 3-hydroxy S-ibuprofen-glucuronide; 3-Hydroxyphenylacetate; 3-methoxy-acetaminophen; 3-Hydroxycarbamazepine; 3-Hydroxy Carbamazepine Glucuronide; 3-Hydroxydesloratadine; 3-Hydroxydesloratadine Glucuronide; 3-Hydroxy N-Desethylamiodarone (3-Hydroxy_MDEA) (M8); 3-Hydroxy N-Desethylamiodarone Glucuronide (3-Hydroxy_MDEA_Glc) (M15); 3-Hydroxymorphinan; 3-Hydroxymorphinan O-Glucuronide; 4-Aminobutanoate; 4-Aminobenzoate; 4-Dehydroxytempol; 4-Dehydroxytempol 1-O-Glucuronide; 4-OH-midazolam-glucuronide; 4-Hydroxydiclofenac; 4-Hydroxydiclofenac Glucuronide; 4-Hydroxybenzyl Ketoprofen; 4-Hydroxybenzyl Ketoprofen Glucuronide; 4-Hydroxy Levamisole (M1); 4-Hydroxy Levamisole Glucuronide; 4-Hydroxymethamphetamine; 4-Hydroxymethamphetamine Glucuronide; 4-Hydroxypropanolol; 4-Hydroxypropranolol Glucuronide; 4-Hydroxytriazolam; 4-Hydroxy Triazolam Glucuronide; 4-Hydroxyvoriconazole; 4-Hydroxyvoriconazole Glucuronide; 4-OH-midazolam; 5-Aminosalicylic Acid (Mesalamine); 5-Fluorouracil; 5-Methyltetrahydrofolate; 5-Hydroxy-Sulfapyridine; 5-Hydroxy-Sulfapyridine-O-Glucuronide; 5-hydroxy-fluvastatin; 5-hydroxy-fluvastatin-glucuronide; 6-beta-OH-gliclazide; 6-beta-OH-gliclazide-glucuronide; 6-hydroxy-fluvastatin; 6-hydroxy-fluvastatin-glucuronide; 7-Aminoclonazepam; 7-beta-OH-gliclazide; 7-beta-OH-gliclazide-glucuronide; 7-Dehydrochenodeoxycholate; 3alpha,12alpha-Dihydroxy-7-oxo-5beta-cholanate; 7-hydroxy-Efavirenz; 7-hydroxy-Efavirenz Glucuronide; 8,14-Dihydroxyefavirenz; 8,14-Dihydroxyefavirenz Glucuronide; 8-hydroxy-Efavirenz; 8-hydroxy-Efavirenz Glucuronide; chenodeoxycholate; L-cysteate(1-); N-Hydroxylated Phenacetin; N-Hydroxylated Phenacetin Glucuronide; R-6-Hydroxywarfarin; R-6-Hydroxywarfarin Glucuronate; R-7-Hydroxywarfarin; R-7-Hydroxy Warfarin Glucuronate; R-8-Hydroxywarfarin; R-8-Hydroxywarfarin Glucuronate; S-4-Hydroxywarfarin; S-4-Hydroxywarfarin Glucuronate; S-6-Hydroxywarfarin; S-6-Hydroxywarfarin Glucuronate; Acetate; N-Acetyl-5-Aminosalicylic Acid; Acetyl 4-Aminobenzoylglycine; Acetyl 4-Aminobenzoylglycine Glucuronide; Acetaldehyde; N-acetyl-D-glucosamine; N-Acetylisoniazid; acetaminophen/ paracetamol; Acetaminophen Glucuronide; Acetaminophen glucuronide; Adenosine; Adenosylcobalamin; 2-Oxoglutarate; D-alanine; L-alanine; L-alanyl-L-aspartate; L-alanyl-L-glutamine; L-alanyl-L-glutamate; L-alanylglycine; L-alanyl-L-histidine; L-alanyl-L-leucine; L-alanyl-L-threonine; Allantoin; 4-Hydroxyalprazolam; 4-Hydroxyalprazolam Glucuronide; Alpha-Hydroxyalprazolam; Alpha-Hydroxyalprazolam Glucuronide; Desmethylalfentanil (AM14); Desmethylalfentanil Glucuronide (AM14 Glucuronide); AM1c (cyclosporine); AM1c-glucuronide (cyclosporine); N-(4-Hydroxyphenyl)Propanamide (AM5); N-(4-Hydroxyphenyl)Propanamide Glucuronide (AM5 Glucuronide); Desmethylnoralfentanil (AM6); Desmethylnoralfentanil Glucuronide (AM6 Glucuronide); Amiodarone; Carboxylamiodarone (M12); Carboxylamiodarone Glucuronide (M19); Amiodarone Glucuronide (M16); 4-Aminobenzoylglycine; 4-Aminobenzoylglycine Glucuronide; Oxidation Product Of M3 M6; Amantadine M6 Glucuronide; 7-Amino Nitrozepam; L-arabinose; Arbutin; L-arginine; L-asparagine; arsenite; arsenate; L-aspartate; atorvastatin-acid; atorvastatin-acyl-glucuronide / G2; atorvastatin-ether-glucuronide -G1; atorvastatin-lactone; atorvastatin-lactone-ether-glucuronide / G3; (Bis-(P-Hydroxyphenyl)-Pyridyl-2-Methane; Bis-(P-Hydroxy-Phenyl)-Pyridyl-2-Methane Glucuronide; BILR 355; BILR M10; BILR M12; BILR M14.
Boundary reactions, extracellular space, both ways: BILR M15; BILR M16; BILR M7; Bosentan; Bosentan Glucuronide; Biotin; butanesulfonate; benzoate; Benzoic Acid Glucuronide; Benzamide; calcium(2+); S-carboxy ibuprofen; S-carboxy ibuprofen glucuronide; Cob(I)alamin; Cob(II)alamin; Carbamazepine; Carbamazepine Glucuronide; Cadmium; CD6168; CD6168 Glucuronide; cellobiose; L-cysteinylglycine; Chloramphenicol; Chloramphenicol 3-Glucuronide; Choline; Cholate; Citrate; Chloride; Celecoxib; Carboxycelecoxib; Carboxycelecoxib Glucuronide; Celecoxib Glucuronide; Clopidogrel Carboxylic Acid; Clopidogrel Acyl-Beta-D-Glucuronide; Carbon dioxide; Co2+; L-Carnitine; cerivastatin-M1; cerivastatin-M23; cytosine; crotonobetaine; Cu2+; cerivastatin-M1-glucuronide; cerivastatin-M23-glucuronide; Cyanate; Cytidine; Clonazepam; Deaminated Amiodarone (M5); Deaminated Amiodarone Glucuronide (M14); 2-deoxyadenosine; Diclofenac; Diclofenac Acyl Glucuronide; Deoxycytidine; Di-N-Desethylamiodarone (DDEA); Di-N-Desethylamiodarone Glucuronide Conjugate (DDEA_Glc); Desmethylastemizole; Desmethylastemozole Glucuronide; Gemcitabine; 2,2-Difluorodeoxyuridine; Deoxyguanosine; 5,6-Dihydro-5-fluorouracil; 2,3-dihydroxicinnamic acid; 3-(2,3-Dihydroxyphenyl)propanoate; Digoxin; Digoxin 16-Glucuronide; Deoxyinosine; Deleobuvir; Deleobuvir Glucuronide; Dimethylamine; Dimethyl sulfide; Dimethyl sulfoxide; 5-O-Desmethyl Donepezil; 6-O-Desmethyldonepezil; Donepezil Metabolite M11; Donepezil Metabolite M12; Donepezil Metabolite M13; Donepezil Metabolite M14; Donepezil Metabolite M9; Etravarine Dihydroxylated (M4, M5, M6); Etravarine Dihydroxylated Glucuronide; Dihydroxyvoriconazole; Dihydroxyvoriconazole Glucuronide; Dopamine; 2-deoxy-D-ribose; Deoxyuridine; Dextrorphan; Dextrorphan O-Glucuronide; Efavirenz; Efavirenz Glucuronide; Eltrombopag; Eltrombopag Glucuronide (M2); Eltrombopag M3 (Glucuronide Conjugate); Eltrombopag M4 (Glucuronide Conjugate); Estradiol c; 17beta-estradiol 3-glucosiduronic acid; Estriol c; 16-Glucuronide-estriol; Estrone cytosol; estrone 3-glucosiduronic acid; Ethanolamine; ethanesulfonate; Ethanol; Ezetimibe; Ezetimibe Glucuronide; formaldehyde; 5-Fluorocytosine; Fe2+; Fe3+; Ferrichrome; Folate; Formate; D-Fructose; D-Fructuronate; L-Fucose 1-phosphate; Fumarate; fluvastatin; fluvstatin-glucuronide; des-isopropyl-dihydro-fluvastatin-tetranor; des-isopropyl-dihydro-fluvastatin-tetranor-glucuronide; D-Glucose 6-phosphate; D-Galactose; D-Galactarate; D-Galactonate; galactitol; D-Galacturonate; D-Glucosamine; gamma-butyrobetaine; glucuronide-conjugate of 3-methoxy-acetaminophen; D-glucose; D-gluconate; D-glucarate(2-); D-glucuronate; L-glutamine; Galantamine; Galantamine Glucuronide; L-glutamate; Glycine; Glycyl-L-asparagine; Glycyl-L-aspartate; glycine betaine; Glycerol; Glycerol 3-phosphate; glycolate; Gly-Cys; Glycyl-L-glutamine; Glycyl-L-glutamate; Glycylleucine; Glycyl-L-methionine; Glycylphenylalanine; Glycylproline.
Boundary reactions, extracellular space, both ways: Glycyl-L-tyrosine; Gemfibrozil; Gemfibrozil 1-O-Beta-Glucuronide; Gemfibrozil M1 (4-Ring Hydroxylated Metabolite); Gemfibrozil M2 (Benzyl Alcohol Metabolite); Gemfibrozil M3 (Benzoic Acid Metabolite); M3 Glucuronide; M2 Glucuronide; M1 Glucuronide; Guanosine; glucuronide-thiomethyl-acetaminophen conjugate; proton; Hydrogen; Water; Hexadecanoate (n-C16:0); hexanesulfonate; Hg2+; L-histidine; Hesperetin; Hesperetin 3,7-Diglucuronide; Hesperetin 3-O-Glucuronide (Aglycone Of Hesperidin); Hesperetin 3-O-Sulfate; Hesperetin 3-O-Glucuronide 7-Sulfate; Hesperetin 7-O-Glucuronide (Aglycone Of Hesperidin); Hesperetin 7-O-Sulfate; Hesperetin 7-O-Glucuronide 3-Sulfate; Hypoxanthine; ibuprofen-S; ibuprofen acyl glucuronide; L-Idonate; L-isoleucine; Indomethacin; Indomethacin Glucuronide; indole-3-acetate; Indole; Inosine; Indinavir; Indanyl Glucuronide M1; Isethionic acid; Isoniazid; Isosorbide 5-Mononitrate; Isosorbide 5-Mononitrate 2-Beta-D-Glucuronide; potassium; Ketoprofen (2-(3-Benzoylphenyl)Propionic Acid); Ketoprofen Glucuronide; D-lactate; L-lactate; Lactulose; Lactose; L-leucine; Losartan-E3174/ losartan-M6; Losartan; Losartan-N1-glucuronide; Losartan-M4 (glucuronide derivative); Losartan-N2-glucuronide / Losartan-M7; L-lysine; L-malate; Maltose; Maltohexaose; maltotriose; D-Mannose; D-Mannose 6-phosphate; mannotriose (beta-1,4); Midazolam; Midazolam Glucuronide; Midazolam-Glucuronide; Melibiose; methanol; D-Methionine; L-methionine; L-methionyl-L-alanine; L-methionine-R-sulfoxide; L-Methionine Sulfoxide; magnesium; Misonidazole; Misonidazole Glucuronide; Mn2+; D-Mannitol; 3-(n-Morpholino)Propanesulfonic Acid; Menaquinone 7; Menaquinone 8; Morphine; Morphine 3-Glucuronide; Morphine 6-Glucuronide; methanesulfonate; Metronidazole; Metronidazole Beta-D-Glucuronide; Sodium; Nicotinate; Nicotinamide; Nitrosochloramphenicol; Ammonium; NMN; Nitrite; Nitrate; Nisoldipine (M5); Nisoldipine (M5) Glucuronide; Norverapamil; Norverapamil Glucuronide; Nitrazepam, Benzalin, Neozepam; O2; octadecanoate (n-C18:0); O-Desmethylepigalantamine; O-Desmethylepigalantamine Glucuronide; O-Desmethylgalantamine; O-Desmethylgalantamine Glucuronide; Etravarine Monohydroxylated (M1, M2, M3); Etravarine Monohydroxylated Glucuronide (M7); P-Hydroxyphenobarbital; Phenobarbital O-Glucuronide; Ornithine; phenylacetate; Lead; p-Cresol; L-phenylalanine; Protoheme; p-hydroxyphenylpropionic acid; 3-(3-Hydroxyphenyl)Propionate Glucuronide; Phenacetin Glucuronide; hydrogenphosphate; Pimelate; (R)-Pantothenate; Propionate; Diphosphate; Phenylpropanoate; L-proline; Probenecid; Probenecid Acyl Beta-D-Glucuronide; Prontosil; Prontosil Glucuronide; Propranolol; Propranolol Glucuronide; Paroxetine Mi; Paroxetine Mii; Paroxetine Mii Glucuronide; Paroxetine Mi Glucuronide; Putrescine; pitavastatin; pitavastatin-glucuronide; pravastatin; pravastatin glucuronide; Pyridoxamine; Pyridoxal; Pyridoxine; Ubiquinone-8; R406; Lactam N-Glucuronide Of R406; R529; Glucuronide R529; R788 (Fostamatinib).
Boundary reactions, extracellular space, both ways: Regorafenib; regorafenib-N-ß-glucuronide; Repaglinide; Repaglinide Acyl-Beta-D-Glucuronide; D-ribose; Riboflavin; L-Rhamnose; SKF 104557 (N-Despropyl Ropinirole); SKF 104557 Carbamyl Glucuronide; SKF 96990; SKF 96990 Glucuronide; Hydroxy Ropinirole; SKF 89124 Glucuronide; rosuvastatin; rosuvastatin-glucuronide; Salicin; Sb-611855 (Intermediate Of M3); Sb_Y (Intermediate Of M4); D-glucitol; SCH 488128; SCH 57871; SCH 57871 Glucuronide; selenate; selenite; D-serine; L-serine; Nw 1689 (N-Dealkylated Safinamide); Nw 1689 Acyl Glucuronide; Sulfathiazole; Sulfathiazole Glucuronide; Siroheme; simvastatin-acyl-glucuronide; 2-Sulfamoylacetylphenol; 2-Sulfamoylacetylphenol Glucuronide; simvastatin dihydroxy acid form; SN-38; SN38 glucuronide; sulfate; Spermidine; Sulfinpyrazone; Sulfinpyrazone Glucuronide; Sulfinpyrazone Sulfone; Sulfinpyrazone Sulfone Glucuronide; Sitagliptin; Sitagliptin M3 (Ether Glucuronide Conjugate Of A Hydroxylated Derivative); Sitagliptin M4 (N-Carbomyl Glucuronide Conjugate); Succinate; Sucrose; sulfoacetate; D-Tagaturonate; N-(2-Methyl-3-Chlorophenyl)-Anthranilic Acid; Taurine; Troglitazone; Troglitazone Glucuronide; 5,6,7,8-Tetrahydrofolate; Thiamin; L-threonine; thiomethyl-sulphoxide-conjugate-acetaminophen; Thymidine; Tolfenamic Acid; Tolfenamic Acid 1A; Tolfenamic Acid 1B; Tolfenamic Acid 1X; Tolfenamic Acid 2; Tolfenamic Acid 2A; Tolfenamic Acid 3; Tolfenamic Acid 4; N-(2-Hydroxymethyl-3-Chlorophenyl)-Anthranilic Acid; N-(2-Hydroxymethyl-3-Chloro-4-Hydroxyphenyl)-Anthranilic Acid; N-(2-Formyl-3-Chlorophenyl) Anthranilic Acid; N-(2-Methyl-3- Chloro-4-Hydroxyphenyl)-Anthranilic Acid; Tolfenamic Acid M4A; N-(2-Methyl-3-Chloro-5-Hydroxyphenyl)-Anthranilic Acid; Tolfenamic Acid M5A; Tolfenamic Acid M5B; N-(2-Carboxy-3-Chlorophenyl)-Anthranilic Acid; N-(2-Methyl-3-Chloro-4-Metoxyphenyl)-Anthranilic Acid; Telmisartan; Telmisartan Glucuronide; trimethylamine; thiomethyl-conjugate-acetaminophen; Trimethylamine N-oxide; Tolcapone; Tolcapone N-Acetyl Amino Metabolite; Tolcapone N-Acetyl Amino Glucuronide; Tolcapone Amine Derivative; Tolcapone Amine Glucuronide; Tolcapone 3-Beta-D-Glucuronide; Tempol 1-O-Glucuronide And 4-O-Glucoside; Tempol 4-O-Glucoside; Tempol 4-O-Glucuronide; Tempol Hydroxylamine; Trehalose; L-tryptophan; thiomethyl-sulphoxide-acetaminophen-glucuronide; thiosulfate(2-); tetradecanoate (n-C14:0); L-tyrosine; uracil; Uridine; L-valine; Xanthine; aldehydo-D-xylose; Zinc.